One subsystem of Lactobacillus rhamnosus strain BFE5264 (Tjmoutinho/Lactobacillus), a genome-scale metabolic model of Lacticaseibacillus rhamnosus: 11 reactions and 7 genes.
The model file names no subsystems; reactions are grouped by the subsystem or pathway that their identifiers have in BiGG, VMH, KEGG or MetaCyc, so a group may be only a fragment of its pathway.

1. 5-methyltetrahydrofolate:NADP+ oxidoreductase, EC 1.5.1.20
   NADP + 5-Methyltetrahydrofolate <-> NADPH + H+ + 5-10-Methylenetetrahydrofolate  (cytosol)
   Genes: 47715_._247_._peg_._2806

2. 5,10-methylenetetrahydrofolate:NADP+ oxidoreductase, EC 1.5.1.5
   NADP + 5-10-Methylenetetrahydrofolate <-> NADPH + 5-10-Methenyltetrahydrofolate  (cytosol)
   Genes: 47715_._247_._peg_._837 and 47715_._247_._peg_._837

3. 5,10-Methenyltetrahydrofolate 5-hydrolase(decyclizing), EC 3.5.4.9
   H2O + 5-10-Methenyltetrahydrofolate <-> H+ + 10-Formyltetrahydrofolate  (cytosol)
   Genes: 47715_._247_._peg_._662 or (47715_._247_._peg_._837 and 47715_._247_._peg_._837)

4. Formate:tetrahydrofolate ligase (ADP-forming), EC 6.3.4.3
   ATP + Formate + Tetrahydrofolate <-> ADP + Phosphate + 10-Formyltetrahydrofolate  (cytosol)
   Genes: 47715_._247_._peg_._662

5. rxn03005, EC 2.1.2.2
   2 H+ + Tetrahydrofolate + N-Formyl-GAR <-> H2O + 5-10-Methenyltetrahydrofolate + GAR  (cytosol)
   Genes: 47715_._247_._peg_._958

6. S-Aminomethyldihydrolipoylprotein:(6S)-tetrahydrofolate aminomethyltransferase (ammonia-forming), EC 2.1.2.10
   H2O + 5-10-Methenyltetrahydrofolate <-> H+ + 5-Formyltetrahydrofolate  (cytosol)
   Genes: 47715_._247_._peg_._958

7. 5-Formyltetrahydrofolate:L-glutamate N-formiminotransferase, EC 2.1.2.5
   L-Glutamate + 5-Formyltetrahydrofolate <-> H+ + Tetrahydrofolate + N-Formyl-L-glutamate  (cytosol)
   Genes: 47715_._247_._peg_._824

8. 5,6,7,8-Tetrahydrofolate:NADP+ oxidoreductase, EC 1.5.1.3
   NADP + Tetrahydrofolate <-> NADPH + H+ + Dihydrofolate  (cytosol)
   Genes: 47715_._247_._peg_._595

9. Dihydrofolate:NADP+ oxidoreductase, EC 1.5.1.3
   NADP + Dihydrofolate <-> NADPH + H+ + Folate  (cytosol)
   Genes: 47715_._247_._peg_._595

10. 5-Formyltetrahydrofolate cyclo-ligase (ADP-forming), EC 6.3.3.2
   ATP + 5-Formyltetrahydrofolate -> ADP + Phosphate + 5-10-Methenyltetrahydrofolate  (cytosol)
   Genes: 47715_._247_._peg_._2934

11. 5-methyltetrahydrofolate:NAD+ oxidoreductase, EC 1.5.1.20
   NAD + 5-Methyltetrahydrofolate <-> NADH + H+ + 5-10-Methylenetetrahydrofolate  (cytosol)
   Genes: 47715_._247_._peg_._2806

Genes: 47715_._247_._peg_._2806, 47715_._247_._peg_._837, 47715_._247_._peg_._824, 47715_._247_._peg_._662, 47715_._247_._peg_._2934, 47715_._247_._peg_._958, 47715_._247_._peg_._595

Subsystem: One carbon pool by folate